Cardiolipin Biosynthesis CL(16:0/16:0/i-17:0/21:0) (SMP0664053)

Organism: Rattus norvegicus
Category: Metabolite Pathway / Metabolic
Propagated by homology from SMP0223538

Description
Cardiolipin (CL) is an important component of the inner mitochondrial membrane where it constitutes about 20% of the total lipid composition. It is essential for the optimal function of numerous enzymes that are involved in mitochondrial energy metabolism (Wikipedia). Cardiolipin biosynthesis occurs mainly in the mitochondria, but there also exists an alternative synthesis route for CDP-diacylglycerol that takes place in the endoplasmic reticulum. This second route may supplement this pathway. All membrane-localized enzymes are coloured dark green in the image. First, dihydroxyacetone phosphate (or glycerone phosphate) from glycolysis is used by the cytosolic enzyme glycerol-3-phosphate dehydrogenase [NAD(+)] to synthesize sn-glycerol 3-phosphate. Second, the mitochondrial outer membrane enzyme glycerol-3-phosphate acyltransferase esterifies an acyl-group to the sn-1 position of sn-glycerol 3-phosphate to form 1-acyl-sn-glycerol 3-phosphate (lysophosphatidic acid or LPA). Third, the enzyme 1-acyl-sn-glycerol-3-phosphate acyltransferase converts LPA into phosphatidic acid (PA or 1,2-diacyl-sn-glycerol 3-phosphate) by esterifying an acyl-group to the sn-2 position of the glycerol backbone. PA is then transferred to the inner mitochondrial membrane to continue cardiolipin synthesis. Fourth, magnesium-dependent phosphatidate cytidylyltransferase catalyzes the conversion of PA into CDP-diacylglycerol. Fifth, CDP-diacylglycerol--glycerol-3-phosphate 3-phosphatidyltransferase synthesizes phosphatidylglycerophosphate (PGP). Sixth, phosphatidylglycerophosphatase and protein-tyrosine phosphatase dephosphorylates PGP to form phosphatidylglycerol (PG). Last, cardiolipin synthase catalyzes the synthesis of cardiolipin by transferring a phosphatidyl group from a second CDP-diacylglycerol to PG. It requires a divalent metal cation cofactor.

References
PMID 15057822, PMID 22673903, PMID 15489334, PMID 15632090